Reactions with no subsystem in Saccharomyces cerevisiae S288C (part 30 of 132)
Subsystem of modelSCE_HSA (edkerk/pcSecYeastSpecies), a genome-scale metabolic model of Saccharomyces cerevisiae S288C. It holds 21267 reactions and 874 genes.

5432. YCR011C M8 GLNG Golgi N linked glycosylation II sec Mnn1p Mnn2p Mnn5p complex (YCR011C_GLNG_Golgi_N_linked_glycosylation_II_sec_Mnn1p_Mnn2p_Mnn5p_complex)
   5 GDP-alpha-D-mannose + YCR011C_M8_GNG_G3 → 5 GDP + YCR011C_M8_GNG_G4  (Golgi)

5433. YCR011C_M8_GNG_G4 Mature (YCR011C_Mature)
   YCR011C_M8_GNG_G4 → YCR011C_M8_GNG_G4_mature  (Golgi)

5434. YCR024C folding into m (YCR024C_folding_m)
   YCR024C_peptide → YCR024C_folding  (mitochondrion)

5435. YCR024C Misfolding (YCR024C_misfold_m)
   YCR024C_folding → YCR024C_misfolding  (mitochondrion)

5436. YCR024C Misfolding (YCR024C_degradation_misfolding_m)
   YCR024C_misfolding → YCR024C_subunit  (mitochondrion)

5437. YCR024C A ERAD misfold sec Kar2p complex (YCR024C_A_misfold_ERAD_sec_Kar2p_complex)
   H2O + ATP + YCR024C_A → H+ + phosphate + ADP + YCR024C_A_misf  (endoplasmic reticulum)

5438. YCR024C_A_ERAD2B
   YCR024C_A_misf → YCR024C_A_misf_G1  (endoplasmic reticulum)

5439. YCR024C_A_ER no real function3 (YCR024C_A_ERAD3B)
   YCR024C_A_misf_G1 → YCR024C_A_misf_G2  (endoplasmic reticulum)

5440. YCR024C_A_ER no real function4 (YCR024C_A_ERAD4B)
   YCR024C_A_misf_G2 → YCR024C_A_misf_G3  (endoplasmic reticulum)

5441. YCR024C A GPImisfoldII (YCR024C_A_ERAD5B)
   YCR024C_A_misf_G3 → YCR024C_A_misf_G4  (endoplasmic reticulum)

5442. YCR024C_A_Survaliancecplx formation of misfoled protein_Yos9p_Hrd3p_Hrd1p_Usa1p_Der1p (YCR024C_A_ERADL_sec_Cue1p_Ubc6p_Ubc7p_Yos9p_Hrd1p_Hrd3p_Der1p_Usa1p_complex)
   YCR024C_A_misf_G4 → YCR024C_A_misf_G5  (endoplasmic reticulum)

5443. YCR024C_A_cycle_accumulation
   YCR024C_A_misf → YCR024C_A_misf2  (endoplasmic reticulum)

5444. YCR024C A cycle accumulation sec acc kar2p complex (YCR024C_A_cycle_accumulation_sec_acc_Kar2p_complex)
   10 H2O + 10 ATP + YCR024C_A_misf2 → 10 H+ + 10 phosphate + 10 ADP + YCR024C_A_misfolding_acc  (endoplasmic reticulum)

5445. YCR024C A ERAD sec Dsk2p Rad23p Uba1p complex (YCR024C_A_ERAD7C_sec_Dsk2p_Rad23p_Uba1p_complex)
   YCR024C_A_misf_G6 → YCR024C_A_misfolding  (cytoplasm)

5446. YCR024C_A_degradation_misfolding_c
   YCR024C_A_misfolding → YCR024C_A_subunit  (cytoplasm)

5447. r_YCR024C_A_subunit_degradation
   24 H2O + 24 ATP + YCR024C_A_subunit → 24 H+ + 24 phosphate + L-methionine + 2 L-alanine + 3 L-glutamine + 24 ADP + L-glycine + 4 L-arginine + 3 L-isoleucine + L-threonine + L-tryptophan + L-tyrosine + L-leucine + L-lysine + L-phenylalanine  (cytoplasm)

5448. YCR024C_A_COPII_TransM_ERGL1B_sec_Sec12p_Sar1p_Sec23p_Sec24p_Bet1p_Bos1p_complex Pre budding complex forming for soluble proteins (YCR024C_A_COPII_TransM_ERGL1B_sec_Sec12p_Sar1p_Sec23p_Sec24p_Bet1p_Bos1p_complex)
   H2O + GTP + YCR024C_A → H+ + phosphate + GDP + YCR024C_A_COP_coated  (endoplasmic reticulum)

5449. YCR024C_A Mature (YCR024C_A_Mature)
   YCR024C_A → YCR024C_A_mature  (Golgi)

5450. YCR028C ERAD misfold sec Kar2p complex (YCR028C_misfold_ERAD_sec_Kar2p_complex)
   13 H2O + 13 ATP + YCR028C → 13 H+ + 13 phosphate + 13 ADP + YCR028C_misf  (endoplasmic reticulum)

5451. YCR028C_ERAD2B
   YCR028C_misf → YCR028C_misf_G1  (endoplasmic reticulum)

5452. YCR028C_ER no real function3 (YCR028C_ERAD3B)
   YCR028C_misf_G1 → YCR028C_misf_G2  (endoplasmic reticulum)

5453. YCR028C_ER no real function4 (YCR028C_ERAD4B)
   YCR028C_misf_G2 → YCR028C_misf_G3  (endoplasmic reticulum)

5454. YCR028C_GPImisfoldII (YCR028C_ERAD5B)
   YCR028C_misf_G3 → YCR028C_misf_G4  (endoplasmic reticulum)

5455. YCR028C_Survaliancecplx formation of misfoled protein_Yos9p_Hrd3p_Hrd1p_Usa1p_Der1p (YCR028C_ERADL_sec_Cue1p_Ubc6p_Ubc7p_Yos9p_Hrd1p_Hrd3p_Der1p_Usa1p_complex)
   YCR028C_misf_G4 → YCR028C_misf_G5  (endoplasmic reticulum)

5456. YCR028C_cycle_accumulation
   YCR028C_misf → YCR028C_misf2  (endoplasmic reticulum)

5457. YCR028C cycle accumulation sec acc kar2p complex (YCR028C_cycle_accumulation_sec_acc_Kar2p_complex)
   130 H2O + 130 ATP + YCR028C_misf2 → 130 H+ + 130 phosphate + 130 ADP + YCR028C_misfolding_acc  (endoplasmic reticulum)

5458. YCR028C ERAD sec Dsk2p Rad23p Uba1p complex (YCR028C_ERAD7C_sec_Dsk2p_Rad23p_Uba1p_complex)
   YCR028C_misf_G6 → YCR028C_misfolding  (cytoplasm)

5459. YCR028C_degradation_misfolding_c
   YCR028C_misfolding → YCR028C_subunit  (cytoplasm)

5460. r_YCR028C_subunit_degradation
   638 H2O + 638 ATP + YCR028C_subunit → 638 H+ + 638 phosphate + 19 L-glutamate + 19 L-methionine + 35 L-alanine + 14 L-glutamine + 638 ADP + 23 L-aspartate + 31 L-glycine + 24 L-arginine + 25 L-asparagine + 40 L-serine + 9 L-cysteine + 9 L-histidine + 36 L-isoleucine + 17 L-proline + 20 L-threonine + 16 L-tryptophan + 16 L-tyrosine + 47 L-leucine + 17 L-lysine + 37 L-phenylalanine + 38 L-valine  (cytoplasm)

5461. YCR028C_COPII_TransM_ERGL1B_sec_Sec12p_Sar1p_Sec23p_Sec24p_Bet1p_Bos1p_complex Pre budding complex forming for soluble proteins (YCR028C_COPII_TransM_ERGL1B_sec_Sec12p_Sar1p_Sec23p_Sec24p_Bet1p_Bos1p_complex)
   H2O + GTP + YCR028C → H+ + phosphate + GDP + YCR028C_COP_coated  (endoplasmic reticulum)

5462. YCR028C Mature (YCR028C_Mature)
   YCR028C → YCR028C_mature  (Golgi)

5463. YCR034W ERAD misfold sec Kar2p complex (YCR034W_misfold_ERAD_sec_Kar2p_complex)
   9 H2O + 9 ATP + YCR034W → 9 H+ + 9 phosphate + 9 ADP + YCR034W_misf  (endoplasmic reticulum)

5464. YCR034W_ERAD2B
   YCR034W_misf → YCR034W_misf_G1  (endoplasmic reticulum)

5465. YCR034W_ER no real function3 (YCR034W_ERAD3B)
   YCR034W_misf_G1 → YCR034W_misf_G2  (endoplasmic reticulum)

5466. YCR034W_ER no real function4 (YCR034W_ERAD4B)
   YCR034W_misf_G2 → YCR034W_misf_G3  (endoplasmic reticulum)

5467. YCR034W_GPImisfoldII (YCR034W_ERAD5B)
   YCR034W_misf_G3 → YCR034W_misf_G4  (endoplasmic reticulum)

5468. YCR034W sec Cue1p Ubc6p Ubc7p Hrd1p Hrd3p Der1p complex (YCR034W_ERADM_sec_Cue1p_Ubc6p_Ubc7p_Hrd1p_Hrd3p_Der1p_complex)
   YCR034W_misf_G4 → YCR034W_misf_G5  (endoplasmic reticulum)

5469. YCR034W_ERADM2_sec_Cue1p_Ubc6p_Ubc7p_Doa10p_complex
   YCR034W_misf_G4 → YCR034W_misf_G5  (endoplasmic reticulum)

5470. YCR034W_cycle_accumulation
   YCR034W_misf → YCR034W_misf2  (endoplasmic reticulum)

5471. YCR034W cycle accumulation sec acc kar2p complex (YCR034W_cycle_accumulation_sec_acc_Kar2p_complex)
   90 H2O + 90 ATP + YCR034W_misf2 → 90 H+ + 90 phosphate + 90 ADP + YCR034W_misfolding_acc  (endoplasmic reticulum)

5472. YCR034W ERAD sec Dsk2p Rad23p Uba1p complex (YCR034W_ERAD7C_sec_Dsk2p_Rad23p_Uba1p_complex)
   YCR034W_misf_G6 → YCR034W_misfolding  (cytoplasm)

5473. YCR034W_degradation_misfolding_c
   YCR034W_misfolding → YCR034W_subunit  (cytoplasm)

5474. r_YCR034W_subunit_degradation
   451 H2O + 451 ATP + YCR034W_subunit → 451 H+ + 451 phosphate + 9 L-glutamate + 6 L-methionine + 19 L-alanine + 12 L-glutamine + 451 ADP + 7 L-aspartate + 18 L-glycine + 14 L-arginine + 12 L-asparagine + 18 L-serine + 5 L-cysteine + 13 L-histidine + 24 L-isoleucine + 19 L-proline + 24 L-threonine + 7 L-tryptophan + 22 L-tyrosine + 43 L-leucine + 17 L-lysine + 26 L-phenylalanine + 33 L-valine  (cytoplasm)

5475. YCR034W_COPII_TransM_ERGL1B_sec_Sec12p_Sar1p_Sec23p_Sec24p_Bet1p_Bos1p_complex Pre budding complex forming for soluble proteins (YCR034W_COPII_TransM_ERGL1B_sec_Sec12p_Sar1p_Sec23p_Sec24p_Bet1p_Bos1p_complex)
   H2O + GTP + YCR034W → H+ + phosphate + GDP + YCR034W_COP_coated  (endoplasmic reticulum)

5476. YCR034W Mature (YCR034W_Mature)
   YCR034W → YCR034W_mature  (Golgi)

5477. YCR034W_mature_GLER3_final demand (YCR034W_GLER3_Final_demand)
   YCR034W_mature → YCR034W_folding  (endoplasmic reticulum)

5478. YCR037C_degradation_misfolding_c
   YCR037C_misfolding → YCR037C_subunit  (cytoplasm)

5479. r_YCR037C_subunit_degradation
   1199 H2O + 1199 ATP + YCR037C_subunit → 1199 H+ + 1199 phosphate + 53 L-glutamate + 26 L-methionine + 58 L-alanine + 27 L-glutamine + 1199 ADP + 46 L-aspartate + 56 L-glycine + 25 L-arginine + 41 L-asparagine + 85 L-serine + 11 L-cysteine + 13 L-histidine + 77 L-isoleucine + 36 L-proline + 58 L-threonine + 12 L-tryptophan + 22 L-tyrosine + 106 L-leucine + 65 L-lysine + 54 L-phenylalanine + 53 L-valine  (cytoplasm)

5480. YCR037C M8 GLNG Golgi N linked glycosylation I sec Och1p complex (YCR037C_GLNG_Golgi_N_linked_glycosylation_I_sec_Och1p_complex)
   3 GDP-alpha-D-mannose + YCR037C_M8 → 3 GDP + YCR037C_M8_GNG_G1  (Golgi)

5481. YCR037C M8 GLNG Golgi N linked glycosylation II sec MPOLI complex (YCR037C_GLNG_Golgi_N_linked_glycosylation_II_sec_MPOLI_complex)
   27 GDP-alpha-D-mannose + YCR037C_M8_GNG_G1 → 27 GDP + YCR037C_M8_GNG_G2  (Golgi)

5482. YCR037C M8 GLNG Golgi N linked glycosylation III sec MPoLII complex (YCR037C_GLNG_Golgi_N_linked_glycosylation_III_sec_MPoLII_complex)
   90 GDP-alpha-D-mannose + YCR037C_M8_GNG_G2 → 90 GDP + YCR037C_M8_GNG_G3  (Golgi)

5483. YCR037C M8 GLNG Golgi N linked glycosylation II sec Mnn1p Mnn2p Mnn5p complex (YCR037C_GLNG_Golgi_N_linked_glycosylation_II_sec_Mnn1p_Mnn2p_Mnn5p_complex)
   3 GDP-alpha-D-mannose + YCR037C_M8_GNG_G3 → 3 GDP + YCR037C_M8_GNG_G4  (Golgi)

5484. YCR037C_M8_GNG_G4 Mature (YCR037C_Mature)
   YCR037C_M8_GNG_G4 → YCR037C_M8_GNG_G4_mature  (Golgi)

5485. YCR048W ERAD misfold sec Kar2p complex (YCR048W_misfold_ERAD_sec_Kar2p_complex)
   15 H2O + 15 ATP + YCR048W → 15 H+ + 15 phosphate + 15 ADP + YCR048W_misf  (endoplasmic reticulum)

5486. YCR048W_ERAD2B
   YCR048W_misf → YCR048W_misf_G1  (endoplasmic reticulum)

5487. YCR048W_ER no real function3 (YCR048W_ERAD3B)
   YCR048W_misf_G1 → YCR048W_misf_G2  (endoplasmic reticulum)

5488. YCR048W_ER no real function4 (YCR048W_ERAD4B)
   YCR048W_misf_G2 → YCR048W_misf_G3  (endoplasmic reticulum)

5489. YCR048W_GPImisfoldII (YCR048W_ERAD5B)
   YCR048W_misf_G3 → YCR048W_misf_G4  (endoplasmic reticulum)

5490. YCR048W sec Cue1p Ubc6p Ubc7p Hrd1p Hrd3p Der1p complex (YCR048W_ERADM_sec_Cue1p_Ubc6p_Ubc7p_Hrd1p_Hrd3p_Der1p_complex)
   YCR048W_misf_G4 → YCR048W_misf_G5  (endoplasmic reticulum)

5491. YCR048W_ERADM2_sec_Cue1p_Ubc6p_Ubc7p_Doa10p_complex
   YCR048W_misf_G4 → YCR048W_misf_G5  (endoplasmic reticulum)

5492. YCR048W_cycle_accumulation
   YCR048W_misf → YCR048W_misf2  (endoplasmic reticulum)

5493. YCR048W cycle accumulation sec acc kar2p complex (YCR048W_cycle_accumulation_sec_acc_Kar2p_complex)
   150 H2O + 150 ATP + YCR048W_misf2 → 150 H+ + 150 phosphate + 150 ADP + YCR048W_misfolding_acc  (endoplasmic reticulum)

5494. YCR048W ERAD sec Dsk2p Rad23p Uba1p complex (YCR048W_ERAD7C_sec_Dsk2p_Rad23p_Uba1p_complex)
   YCR048W_misf_G6 → YCR048W_misfolding  (cytoplasm)

5495. YCR048W_degradation_misfolding_c
   YCR048W_misfolding → YCR048W_subunit  (cytoplasm)

5496. r_YCR048W_subunit_degradation
   793 H2O + 793 ATP + YCR048W_subunit → 793 H+ + 793 phosphate + 34 L-glutamate + 22 L-methionine + 33 L-alanine + 22 L-glutamine + 793 ADP + 22 L-aspartate + 19 L-glycine + 27 L-arginine + 22 L-asparagine + 46 L-serine + 12 L-cysteine + 15 L-histidine + 30 L-isoleucine + 23 L-proline + 44 L-threonine + 16 L-tryptophan + 27 L-tyrosine + 57 L-leucine + 35 L-lysine + 59 L-phenylalanine + 46 L-valine  (cytoplasm)

5497. YCR048W_COPII_TransM_ERGL1B_sec_Sec12p_Sar1p_Sec23p_Sec24p_Bet1p_Bos1p_complex Pre budding complex forming for soluble proteins (YCR048W_COPII_TransM_ERGL1B_sec_Sec12p_Sar1p_Sec23p_Sec24p_Bet1p_Bos1p_complex)
   H2O + GTP + YCR048W → H+ + phosphate + GDP + YCR048W_COP_coated  (endoplasmic reticulum)

5498. YCR048W Mature (YCR048W_Mature)
   YCR048W → YCR048W_mature  (Golgi)

5499. YCR053W folding into n (YCR053W_folding_n)
   YCR053W_peptide → YCR053W_folding  (nucleus)

5500. YCR053W Misfolding (YCR053W_misfold_n)
   YCR053W_folding → YCR053W_misfolding  (nucleus)

5501. YCR053W Misfolding (YCR053W_degradation_misfolding_n)
   YCR053W_misfolding → YCR053W_subunit  (nucleus)

5502. YCR068W_degradation_misfolding_c
   YCR068W_misfolding → YCR068W_subunit  (cytoplasm)

5503. r_YCR068W_subunit_degradation
   648 H2O + 648 ATP + YCR068W_subunit → 648 H+ + 648 phosphate + 38 L-glutamate + 13 L-methionine + 30 L-alanine + 9 L-glutamine + 648 ADP + 29 L-aspartate + 37 L-glycine + 25 L-arginine + 19 L-asparagine + 37 L-serine + 17 L-cysteine + 13 L-histidine + 22 L-isoleucine + 24 L-proline + 41 L-threonine + 12 L-tryptophan + 23 L-tyrosine + 39 L-leucine + 20 L-lysine + 19 L-phenylalanine + 33 L-valine  (cytoplasm)

5504. YCR068W M8 GLNG Golgi N linked glycosylation I sec Och1p complex (YCR068W_GLNG_Golgi_N_linked_glycosylation_I_sec_Och1p_complex)
   3 GDP-alpha-D-mannose + YCR068W_M8 → 3 GDP + YCR068W_M8_GNG_G1  (Golgi)

5505. YCR068W M8 GLNG Golgi N linked glycosylation II sec MPOLI complex (YCR068W_GLNG_Golgi_N_linked_glycosylation_II_sec_MPOLI_complex)
   27 GDP-alpha-D-mannose + YCR068W_M8_GNG_G1 → 27 GDP + YCR068W_M8_GNG_G2  (Golgi)

5506. YCR068W M8 GLNG Golgi N linked glycosylation III sec MPoLII complex (YCR068W_GLNG_Golgi_N_linked_glycosylation_III_sec_MPoLII_complex)
   90 GDP-alpha-D-mannose + YCR068W_M8_GNG_G2 → 90 GDP + YCR068W_M8_GNG_G3  (Golgi)

5507. YCR068W M8 GLNG Golgi N linked glycosylation II sec Mnn1p Mnn2p Mnn5p complex (YCR068W_GLNG_Golgi_N_linked_glycosylation_II_sec_Mnn1p_Mnn2p_Mnn5p_complex)
   3 GDP-alpha-D-mannose + YCR068W_M8_GNG_G3 → 3 GDP + YCR068W_M8_GNG_G4  (Golgi)

5508. YCR068W_M8_GNG_G4 Mature (YCR068W_Mature)
   YCR068W_M8_GNG_G4 → YCR068W_M8_GNG_G4_mature  (Golgi)

5509. YCR075C_degradation_misfolding_c
   YCR075C_misfolding → YCR075C_subunit  (cytoplasm)

5510. r_YCR075C_subunit_degradation
   338 H2O + 338 ATP + YCR075C_subunit → 338 H+ + 338 phosphate + 2 L-glutamate + 13 L-methionine + 10 L-alanine + 10 L-glutamine + 338 ADP + 12 L-aspartate + 15 L-glycine + 10 L-arginine + 12 L-asparagine + 24 L-serine + 5 L-cysteine + 6 L-histidine + 20 L-isoleucine + 8 L-proline + 14 L-threonine + 10 L-tryptophan + 14 L-tyrosine + 33 L-leucine + 9 L-lysine + 17 L-phenylalanine + 17 L-valine  (cytoplasm)

5511. YCR075C M8 GLNG Golgi N linked glycosylation I sec Och1p complex (YCR075C_GLNG_Golgi_N_linked_glycosylation_I_sec_Och1p_complex)
   GDP-alpha-D-mannose + YCR075C_M8 → GDP + YCR075C_M8_GNG_G1  (Golgi)

5512. YCR075C M8 GLNG Golgi N linked glycosylation II sec MPOLI complex (YCR075C_GLNG_Golgi_N_linked_glycosylation_II_sec_MPOLI_complex)
   9 GDP-alpha-D-mannose + YCR075C_M8_GNG_G1 → 9 GDP + YCR075C_M8_GNG_G2  (Golgi)

5513. YCR075C M8 GLNG Golgi N linked glycosylation III sec MPoLII complex (YCR075C_GLNG_Golgi_N_linked_glycosylation_III_sec_MPoLII_complex)
   30 GDP-alpha-D-mannose + YCR075C_M8_GNG_G2 → 30 GDP + YCR075C_M8_GNG_G3  (Golgi)

5514. YCR075C M8 GLNG Golgi N linked glycosylation II sec Mnn1p Mnn2p Mnn5p complex (YCR075C_GLNG_Golgi_N_linked_glycosylation_II_sec_Mnn1p_Mnn2p_Mnn5p_complex)
   GDP-alpha-D-mannose + YCR075C_M8_GNG_G3 → GDP + YCR075C_M8_GNG_G4  (Golgi)

5515. YCR075C_M8_GNG_G4 Mature (YCR075C_Mature)
   YCR075C_M8_GNG_G4 → YCR075C_M8_GNG_G4_mature  (Golgi)

5516. YCR083W_DSB_PDI_BIP_NEFS_complex Formation of folding complex with Kar2ATP and disulfide bond formation (YCR083W_DSB_sec_BIP_NEFS_complex)
   3.2 H2O + 3.2 ATP + YCR083W → 3.2 H+ + 3.2 phosphate + 3.2 ADP + YCR083W_Kar2ATPcplx  (endoplasmic reticulum)

5517. YCR083W DSB ERAD sec Dsk2p Rad23p Uba1p complex (YCR083W_ERAD7C_sec_Dsk2p_Rad23p_Uba1p_complex)
   YCR083W_DSB_misf_G6 → YCR083W_misfolding  (cytoplasm)

5518. YCR083W_degradation_misfolding_c
   YCR083W_misfolding → YCR083W_subunit  (cytoplasm)

5519. r_YCR083W_subunit_degradation
   165 H2O + 165 ATP + YCR083W_subunit → 165 H+ + 165 phosphate + 5 L-glutamate + 7 L-methionine + 7 L-alanine + 5 L-glutamine + 165 ADP + 8 L-aspartate + 6 L-glycine + 5 L-arginine + 4 L-asparagine + 5 L-serine + 4 L-cysteine + L-histidine + 10 L-isoleucine + 8 L-proline + 9 L-threonine + L-tryptophan + 4 L-tyrosine + 12 L-leucine + 13 L-lysine + 6 L-phenylalanine + 8 L-valine  (cytoplasm)

5520. YCR083W_DSB Mature (YCR083W_Mature)
   YCR083W_DSB → YCR083W_DSB_mature  (Golgi)

5521. YCR098C_degradation_misfolding_c
   YCR098C_misfolding → YCR098C_subunit  (cytoplasm)

5522. r_YCR098C_subunit_degradation
   673 H2O + 673 ATP + YCR098C_subunit → 673 H+ + 673 phosphate + 25 L-glutamate + 18 L-methionine + 36 L-alanine + 7 L-glutamine + 673 ADP + 18 L-aspartate + 48 L-glycine + 20 L-arginine + 24 L-asparagine + 37 L-serine + 9 L-cysteine + 4 L-histidine + 49 L-isoleucine + 13 L-proline + 37 L-threonine + 10 L-tryptophan + 22 L-tyrosine + 38 L-leucine + 30 L-lysine + 32 L-phenylalanine + 42 L-valine  (cytoplasm)

5523. YCR098C M8 GLNG Golgi N linked glycosylation I sec Och1p complex (YCR098C_GLNG_Golgi_N_linked_glycosylation_I_sec_Och1p_complex)
   GDP-alpha-D-mannose + YCR098C_M8 → GDP + YCR098C_M8_GNG_G1  (Golgi)

5524. YCR098C M8 GLNG Golgi N linked glycosylation II sec MPOLI complex (YCR098C_GLNG_Golgi_N_linked_glycosylation_II_sec_MPOLI_complex)
   9 GDP-alpha-D-mannose + YCR098C_M8_GNG_G1 → 9 GDP + YCR098C_M8_GNG_G2  (Golgi)

5525. YCR098C M8 GLNG Golgi N linked glycosylation III sec MPoLII complex (YCR098C_GLNG_Golgi_N_linked_glycosylation_III_sec_MPoLII_complex)
   30 GDP-alpha-D-mannose + YCR098C_M8_GNG_G2 → 30 GDP + YCR098C_M8_GNG_G3  (Golgi)

5526. YCR098C M8 GLNG Golgi N linked glycosylation II sec Mnn1p Mnn2p Mnn5p complex (YCR098C_GLNG_Golgi_N_linked_glycosylation_II_sec_Mnn1p_Mnn2p_Mnn5p_complex)
   GDP-alpha-D-mannose + YCR098C_M8_GNG_G3 → GDP + YCR098C_M8_GNG_G4  (Golgi)

5527. YCR098C_M8_GNG_G4 Mature (YCR098C_Mature)
   YCR098C_M8_GNG_G4 → YCR098C_M8_GNG_G4_mature  (Golgi)

5528. YDL004W folding into m (YDL004W_folding_m)
   YDL004W_peptide → YDL004W_folding  (mitochondrion)

5529. YDL004W Misfolding (YDL004W_misfold_m)
   YDL004W_folding → YDL004W_misfolding  (mitochondrion)

5530. YDL004W Misfolding (YDL004W_degradation_misfolding_m)
   YDL004W_misfolding → YDL004W_subunit  (mitochondrion)

5531. YDL015C ERAD misfold sec Kar2p complex (YDL015C_misfold_ERAD_sec_Kar2p_complex)
   8 H2O + 8 ATP + YDL015C → 8 H+ + 8 phosphate + 8 ADP + YDL015C_misf  (endoplasmic reticulum)

5532. YDL015C_ERAD2B
   YDL015C_misf → YDL015C_misf_G1  (endoplasmic reticulum)

5533. YDL015C_ER no real function3 (YDL015C_ERAD3B)
   YDL015C_misf_G1 → YDL015C_misf_G2  (endoplasmic reticulum)

5534. YDL015C_ER no real function4 (YDL015C_ERAD4B)
   YDL015C_misf_G2 → YDL015C_misf_G3  (endoplasmic reticulum)

5535. YDL015C_GPImisfoldII (YDL015C_ERAD5B)
   YDL015C_misf_G3 → YDL015C_misf_G4  (endoplasmic reticulum)

5536. YDL015C sec Cue1p Ubc6p Ubc7p Hrd1p Hrd3p Der1p complex (YDL015C_ERADM_sec_Cue1p_Ubc6p_Ubc7p_Hrd1p_Hrd3p_Der1p_complex)
   YDL015C_misf_G4 → YDL015C_misf_G5  (endoplasmic reticulum)

5537. YDL015C_ERADM2_sec_Cue1p_Ubc6p_Ubc7p_Doa10p_complex
   YDL015C_misf_G4 → YDL015C_misf_G5  (endoplasmic reticulum)

5538. YDL015C_cycle_accumulation
   YDL015C_misf → YDL015C_misf2  (endoplasmic reticulum)

5539. YDL015C cycle accumulation sec acc kar2p complex (YDL015C_cycle_accumulation_sec_acc_Kar2p_complex)
   80 H2O + 80 ATP + YDL015C_misf2 → 80 H+ + 80 phosphate + 80 ADP + YDL015C_misfolding_acc  (endoplasmic reticulum)

5540. YDL015C ERAD sec Dsk2p Rad23p Uba1p complex (YDL015C_ERAD7C_sec_Dsk2p_Rad23p_Uba1p_complex)
   YDL015C_misf_G6 → YDL015C_misfolding  (cytoplasm)

5541. YDL015C_degradation_misfolding_c
   YDL015C_misfolding → YDL015C_subunit  (cytoplasm)

5542. r_YDL015C_subunit_degradation
   403 H2O + 403 ATP + YDL015C_subunit → 403 H+ + 403 phosphate + 10 L-glutamate + 5 L-methionine + 13 L-alanine + 8 L-glutamine + 403 ADP + 12 L-aspartate + 14 L-glycine + 12 L-arginine + 15 L-asparagine + 23 L-serine + 3 L-cysteine + 9 L-histidine + 19 L-isoleucine + 12 L-proline + 14 L-threonine + 9 L-tryptophan + 19 L-tyrosine + 36 L-leucine + 25 L-lysine + 34 L-phenylalanine + 19 L-valine  (cytoplasm)

5543. YDL015C_COPII_TransM_ERGL1B_sec_Sec12p_Sar1p_Sec23p_Sec24p_Bet1p_Bos1p_complex Pre budding complex forming for soluble proteins (YDL015C_COPII_TransM_ERGL1B_sec_Sec12p_Sar1p_Sec23p_Sec24p_Bet1p_Bos1p_complex)
   H2O + GTP + YDL015C → H+ + phosphate + GDP + YDL015C_COP_coated  (endoplasmic reticulum)

5544. YDL015C Mature (YDL015C_Mature)
   YDL015C → YDL015C_mature  (Golgi)

5545. YDL024C_degradation_misfolding_c
   YDL024C_misfolding → YDL024C_subunit  (cytoplasm)

5546. r_YDL024C_subunit_degradation
   582 H2O + 582 ATP + YDL024C_subunit → 582 H+ + 582 phosphate + 28 L-glutamate + 6 L-methionine + 29 L-alanine + 12 L-glutamine + 582 ADP + 26 L-aspartate + 26 L-glycine + 20 L-arginine + 35 L-asparagine + 44 L-serine + 9 L-cysteine + 8 L-histidine + 25 L-isoleucine + 16 L-proline + 28 L-threonine + 7 L-tryptophan + 29 L-tyrosine + 38 L-leucine + 21 L-lysine + 26 L-phenylalanine + 16 L-valine  (cytoplasm)

5547. YDL024C M8 GLNG Golgi N linked glycosylation I sec Och1p complex (YDL024C_GLNG_Golgi_N_linked_glycosylation_I_sec_Och1p_complex)
   11 GDP-alpha-D-mannose + YDL024C_M8 → 11 GDP + YDL024C_M8_GNG_G1  (Golgi)

5548. YDL024C M8 GLNG Golgi N linked glycosylation II sec MPOLI complex (YDL024C_GLNG_Golgi_N_linked_glycosylation_II_sec_MPOLI_complex)
   99 GDP-alpha-D-mannose + YDL024C_M8_GNG_G1 → 99 GDP + YDL024C_M8_GNG_G2  (Golgi)

5549. YDL024C M8 GLNG Golgi N linked glycosylation III sec MPoLII complex (YDL024C_GLNG_Golgi_N_linked_glycosylation_III_sec_MPoLII_complex)
   330 GDP-alpha-D-mannose + YDL024C_M8_GNG_G2 → 330 GDP + YDL024C_M8_GNG_G3  (Golgi)

5550. YDL024C M8 GLNG Golgi N linked glycosylation II sec Mnn1p Mnn2p Mnn5p complex (YDL024C_GLNG_Golgi_N_linked_glycosylation_II_sec_Mnn1p_Mnn2p_Mnn5p_complex)
   11 GDP-alpha-D-mannose + YDL024C_M8_GNG_G3 → 11 GDP + YDL024C_M8_GNG_G4  (Golgi)

5551. YDL024C_M8_GNG_G4 Mature (YDL024C_Mature)
   YDL024C_M8_GNG_G4 → YDL024C_M8_GNG_G4_mature  (Golgi)

5552. YDL042C folding into n (YDL042C_folding_n)
   YDL042C_peptide → YDL042C_folding  (nucleus)

5553. YDL042C Misfolding (YDL042C_misfold_n)
   YDL042C_folding → YDL042C_misfolding  (nucleus)

5554. YDL042C Misfolding (YDL042C_degradation_misfolding_n)
   YDL042C_misfolding → YDL042C_subunit  (nucleus)

5555. YDL052C ERAD misfold sec Kar2p complex (YDL052C_misfold_ERAD_sec_Kar2p_complex)
   8 H2O + 8 ATP + YDL052C → 8 H+ + 8 phosphate + 8 ADP + YDL052C_misf  (endoplasmic reticulum)

5556. YDL052C_ERAD2B
   YDL052C_misf → YDL052C_misf_G1  (endoplasmic reticulum)

5557. YDL052C_ER no real function3 (YDL052C_ERAD3B)
   YDL052C_misf_G1 → YDL052C_misf_G2  (endoplasmic reticulum)

5558. YDL052C_ER no real function4 (YDL052C_ERAD4B)
   YDL052C_misf_G2 → YDL052C_misf_G3  (endoplasmic reticulum)

5559. YDL052C_GPImisfoldII (YDL052C_ERAD5B)
   YDL052C_misf_G3 → YDL052C_misf_G4  (endoplasmic reticulum)

5560. YDL052C sec Cue1p Ubc6p Ubc7p Hrd1p Hrd3p Der1p complex (YDL052C_ERADM_sec_Cue1p_Ubc6p_Ubc7p_Hrd1p_Hrd3p_Der1p_complex)
   YDL052C_misf_G4 → YDL052C_misf_G5  (endoplasmic reticulum)

5561. YDL052C_ERADM2_sec_Cue1p_Ubc6p_Ubc7p_Doa10p_complex
   YDL052C_misf_G4 → YDL052C_misf_G5  (endoplasmic reticulum)

5562. YDL052C_cycle_accumulation
   YDL052C_misf → YDL052C_misf2  (endoplasmic reticulum)

5563. YDL052C cycle accumulation sec acc kar2p complex (YDL052C_cycle_accumulation_sec_acc_Kar2p_complex)
   80 H2O + 80 ATP + YDL052C_misf2 → 80 H+ + 80 phosphate + 80 ADP + YDL052C_misfolding_acc  (endoplasmic reticulum)

5564. YDL052C ERAD sec Dsk2p Rad23p Uba1p complex (YDL052C_ERAD7C_sec_Dsk2p_Rad23p_Uba1p_complex)
   YDL052C_misf_G6 → YDL052C_misfolding  (cytoplasm)

5565. YDL052C_degradation_misfolding_c
   YDL052C_misfolding → YDL052C_subunit  (cytoplasm)

5566. r_YDL052C_subunit_degradation
   366 H2O + 366 ATP + YDL052C_subunit → 366 H+ + 366 phosphate + 13 L-glutamate + 10 L-methionine + 16 L-alanine + 9 L-glutamine + 366 ADP + 10 L-aspartate + 19 L-glycine + 9 L-arginine + 14 L-asparagine + 17 L-serine + 5 L-cysteine + 7 L-histidine + 20 L-isoleucine + 15 L-proline + 18 L-threonine + 3 L-tryptophan + 9 L-tyrosine + 25 L-leucine + 29 L-lysine + 12 L-phenylalanine + 23 L-valine  (cytoplasm)

5567. YDL052C_COPII_TransM_ERGL1B_sec_Sec12p_Sar1p_Sec23p_Sec24p_Bet1p_Bos1p_complex Pre budding complex forming for soluble proteins (YDL052C_COPII_TransM_ERGL1B_sec_Sec12p_Sar1p_Sec23p_Sec24p_Bet1p_Bos1p_complex)
   H2O + GTP + YDL052C → H+ + phosphate + GDP + YDL052C_COP_coated  (endoplasmic reticulum)

5568. YDL052C Mature (YDL052C_Mature)
   YDL052C → YDL052C_mature  (Golgi)

5569. YDL052C_mature_GLER3_final demand (YDL052C_GLER3_Final_demand)
   YDL052C_mature → YDL052C_folding  (endoplasmic reticulum)

5570. YDL066W folding into m (YDL066W_folding_m)
   YDL066W_peptide → YDL066W_folding  (mitochondrion)

5571. YDL066W Misfolding (YDL066W_misfold_m)
   YDL066W_folding → YDL066W_misfolding  (mitochondrion)

5572. YDL066W Misfolding (YDL066W_degradation_misfolding_m)
   YDL066W_misfolding → YDL066W_subunit  (mitochondrion)

5573. YDL067C folding into m (YDL067C_folding_m)
   YDL067C_peptide → YDL067C_folding  (mitochondrion)

5574. YDL067C Misfolding (YDL067C_misfold_m)
   YDL067C_folding → YDL067C_misfolding  (mitochondrion)

5575. YDL067C Misfolding (YDL067C_degradation_misfolding_m)
   YDL067C_misfolding → YDL067C_subunit  (mitochondrion)

5576. YDL078C folding into p (YDL078C_folding_p)
   YDL078C_peptide → YDL078C_folding  (peroxisome)

5577. YDL078C Misfolding (YDL078C_misfold_p)
   YDL078C_folding → YDL078C_misfolding  (peroxisome)

5578. YDL078C Misfolding (YDL078C_degradation_misfolding_p)
   YDL078C_misfolding → YDL078C_subunit  (peroxisome)

5579. YDL080C folding into n (YDL080C_folding_n)
   YDL080C_peptide → YDL080C_folding  (nucleus)

5580. YDL080C Misfolding (YDL080C_misfold_n)
   YDL080C_folding → YDL080C_misfolding  (nucleus)

5581. YDL080C Misfolding (YDL080C_degradation_misfolding_n)
   YDL080C_misfolding → YDL080C_subunit  (nucleus)

5582. YDL085W folding into m (YDL085W_folding_m)
   YDL085W_peptide → YDL085W_folding  (mitochondrion)

5583. YDL085W Misfolding (YDL085W_misfold_m)
   YDL085W_folding → YDL085W_misfolding  (mitochondrion)

5584. YDL085W Misfolding (YDL085W_degradation_misfolding_m)
   YDL085W_misfolding → YDL085W_subunit  (mitochondrion)

5585. YDL093W_degradation_misfolding_c
   YDL093W_misfolding → YDL093W_subunit  (cytoplasm)

5586. r_YDL093W_subunit_degradation
   965 H2O + 965 ATP + YDL093W_subunit → 965 H+ + 965 phosphate + 37 L-glutamate + 13 L-methionine + 50 L-alanine + 17 L-glutamine + 965 ADP + 21 L-aspartate + 43 L-glycine + 23 L-arginine + 43 L-asparagine + 58 L-serine + 15 L-cysteine + 24 L-histidine + 53 L-isoleucine + 29 L-proline + 35 L-threonine + 18 L-tryptophan + 40 L-tyrosine + 74 L-leucine + 38 L-lysine + 57 L-phenylalanine + 56 L-valine  (cytoplasm)

5587. YDL093W M8 GLNG Golgi N linked glycosylation I sec Och1p complex (YDL093W_GLNG_Golgi_N_linked_glycosylation_I_sec_Och1p_complex)
   4 GDP-alpha-D-mannose + YDL093W_M8 → 4 GDP + YDL093W_M8_GNG_G1  (Golgi)

5588. YDL093W M8 GLNG Golgi N linked glycosylation II sec MPOLI complex (YDL093W_GLNG_Golgi_N_linked_glycosylation_II_sec_MPOLI_complex)
   36 GDP-alpha-D-mannose + YDL093W_M8_GNG_G1 → 36 GDP + YDL093W_M8_GNG_G2  (Golgi)

5589. YDL093W M8 GLNG Golgi N linked glycosylation III sec MPoLII complex (YDL093W_GLNG_Golgi_N_linked_glycosylation_III_sec_MPoLII_complex)
   120 GDP-alpha-D-mannose + YDL093W_M8_GNG_G2 → 120 GDP + YDL093W_M8_GNG_G3  (Golgi)

5590. YDL093W M8 GLNG Golgi N linked glycosylation II sec Mnn1p Mnn2p Mnn5p complex (YDL093W_GLNG_Golgi_N_linked_glycosylation_II_sec_Mnn1p_Mnn2p_Mnn5p_complex)
   4 GDP-alpha-D-mannose + YDL093W_M8_GNG_G3 → 4 GDP + YDL093W_M8_GNG_G4  (Golgi)

5591. YDL093W_M8_GNG_G4 Mature (YDL093W_Mature)
   YDL093W_M8_GNG_G4 → YDL093W_M8_GNG_G4_mature  (Golgi)

5592. YDL095W_degradation_misfolding_c
   YDL095W_misfolding → YDL095W_subunit  (cytoplasm)

5593. r_YDL095W_subunit_degradation
   1062 H2O + 1062 ATP + YDL095W_subunit → 1062 H+ + 1062 phosphate + 45 L-glutamate + 23 L-methionine + 56 L-alanine + 25 L-glutamine + 1062 ADP + 36 L-aspartate + 51 L-glycine + 27 L-arginine + 30 L-asparagine + 68 L-serine + 9 L-cysteine + 25 L-histidine + 43 L-isoleucine + 36 L-proline + 43 L-threonine + 20 L-tryptophan + 40 L-tyrosine + 84 L-leucine + 44 L-lysine + 52 L-phenylalanine + 61 L-valine  (cytoplasm)

5594. YDL095W M8 GLNG Golgi N linked glycosylation I sec Och1p complex (YDL095W_GLNG_Golgi_N_linked_glycosylation_I_sec_Och1p_complex)
   3 GDP-alpha-D-mannose + YDL095W_M8 → 3 GDP + YDL095W_M8_GNG_G1  (Golgi)

5595. YDL095W M8 GLNG Golgi N linked glycosylation II sec MPOLI complex (YDL095W_GLNG_Golgi_N_linked_glycosylation_II_sec_MPOLI_complex)
   27 GDP-alpha-D-mannose + YDL095W_M8_GNG_G1 → 27 GDP + YDL095W_M8_GNG_G2  (Golgi)

5596. YDL095W M8 GLNG Golgi N linked glycosylation III sec MPoLII complex (YDL095W_GLNG_Golgi_N_linked_glycosylation_III_sec_MPoLII_complex)
   90 GDP-alpha-D-mannose + YDL095W_M8_GNG_G2 → 90 GDP + YDL095W_M8_GNG_G3  (Golgi)

5597. YDL095W M8 GLNG Golgi N linked glycosylation II sec Mnn1p Mnn2p Mnn5p complex (YDL095W_GLNG_Golgi_N_linked_glycosylation_II_sec_Mnn1p_Mnn2p_Mnn5p_complex)
   3 GDP-alpha-D-mannose + YDL095W_M8_GNG_G3 → 3 GDP + YDL095W_M8_GNG_G4  (Golgi)

5598. YDL095W_M8_GNG_G4 Mature (YDL095W_Mature)
   YDL095W_M8_GNG_G4 → YDL095W_M8_GNG_G4_mature  (Golgi)

5599. YDL120W folding into m (YDL120W_folding_m)
   YDL120W_peptide → YDL120W_folding  (mitochondrion)

5600. YDL120W Misfolding (YDL120W_misfold_m)
   YDL120W_folding → YDL120W_misfolding  (mitochondrion)

5601. YDL120W Misfolding (YDL120W_degradation_misfolding_m)
   YDL120W_misfolding → YDL120W_subunit  (mitochondrion)

5602. YDL131W folding into m (YDL131W_folding_m)
   YDL131W_peptide → YDL131W_folding  (mitochondrion)

5603. YDL131W Misfolding (YDL131W_misfold_m)
   YDL131W_folding → YDL131W_misfolding  (mitochondrion)

5604. YDL131W Misfolding (YDL131W_degradation_misfolding_m)
   YDL131W_misfolding → YDL131W_subunit  (mitochondrion)

5605. YDL142C folding into m (YDL142C_folding_m)
   YDL142C_peptide → YDL142C_folding  (mitochondrion)

5606. YDL142C Misfolding (YDL142C_misfold_m)
   YDL142C_folding → YDL142C_misfolding  (mitochondrion)

5607. YDL142C Misfolding (YDL142C_degradation_misfolding_m)
   YDL142C_misfolding → YDL142C_subunit  (mitochondrion)

5608. YDL171C folding into m (YDL171C_folding_m)
   YDL171C_peptide → YDL171C_folding  (mitochondrion)

5609. YDL171C Misfolding (YDL171C_misfold_m)
   YDL171C_folding → YDL171C_misfolding  (mitochondrion)

5610. YDL171C Misfolding (YDL171C_degradation_misfolding_m)
   YDL171C_misfolding → YDL171C_subunit  (mitochondrion)

5611. YDL174C folding into m (YDL174C_folding_m)
   YDL174C_peptide → YDL174C_folding  (mitochondrion)

5612. YDL174C Misfolding (YDL174C_misfold_m)
   YDL174C_folding → YDL174C_misfolding  (mitochondrion)

5613. YDL174C Misfolding (YDL174C_degradation_misfolding_m)
   YDL174C_misfolding → YDL174C_subunit  (mitochondrion)

5614. YDL178W folding into m (YDL178W_folding_m)
   YDL178W_peptide → YDL178W_folding  (mitochondrion)

5615. YDL178W Misfolding (YDL178W_misfold_m)
   YDL178W_folding → YDL178W_misfolding  (mitochondrion)

5616. YDL178W Misfolding (YDL178W_degradation_misfolding_m)
   YDL178W_misfolding → YDL178W_subunit  (mitochondrion)

5617. YDL198C folding into m (YDL198C_folding_m)
   YDL198C_peptide → YDL198C_folding  (mitochondrion)

5618. YDL198C Misfolding (YDL198C_misfold_m)
   YDL198C_folding → YDL198C_misfolding  (mitochondrion)

5619. YDL198C Misfolding (YDL198C_degradation_misfolding_m)
   YDL198C_misfolding → YDL198C_subunit  (mitochondrion)

5620. YDL205C folding into n (YDL205C_folding_n)
   YDL205C_peptide → YDL205C_folding  (nucleus)

5621. YDL205C Misfolding (YDL205C_misfold_n)
   YDL205C_folding → YDL205C_misfolding  (nucleus)

5622. YDL205C Misfolding (YDL205C_degradation_misfolding_n)
   YDL205C_misfolding → YDL205C_subunit  (nucleus)

5623. YDL210W ERAD misfold sec Kar2p complex (YDL210W_misfold_ERAD_sec_Kar2p_complex)
   14 H2O + 14 ATP + YDL210W → 14 H+ + 14 phosphate + 14 ADP + YDL210W_misf  (endoplasmic reticulum)

5624. YDL210W_ERAD2B
   YDL210W_misf → YDL210W_misf_G1  (endoplasmic reticulum)

5625. YDL210W_ER no real function3 (YDL210W_ERAD3B)
   YDL210W_misf_G1 → YDL210W_misf_G2  (endoplasmic reticulum)

5626. YDL210W_ER no real function4 (YDL210W_ERAD4B)
   YDL210W_misf_G2 → YDL210W_misf_G3  (endoplasmic reticulum)

5627. YDL210W_GPImisfoldII (YDL210W_ERAD5B)
   YDL210W_misf_G3 → YDL210W_misf_G4  (endoplasmic reticulum)

5628. YDL210W_Survaliancecplx formation of misfoled protein_Yos9p_Hrd3p_Hrd1p_Usa1p_Der1p (YDL210W_ERADL_sec_Cue1p_Ubc6p_Ubc7p_Yos9p_Hrd1p_Hrd3p_Der1p_Usa1p_complex)
   YDL210W_misf_G4 → YDL210W_misf_G5  (endoplasmic reticulum)

5629. YDL210W_cycle_accumulation
   YDL210W_misf → YDL210W_misf2  (endoplasmic reticulum)

5630. YDL210W cycle accumulation sec acc kar2p complex (YDL210W_cycle_accumulation_sec_acc_Kar2p_complex)
   140 H2O + 140 ATP + YDL210W_misf2 → 140 H+ + 140 phosphate + 140 ADP + YDL210W_misfolding_acc  (endoplasmic reticulum)

5631. YDL210W ERAD sec Dsk2p Rad23p Uba1p complex (YDL210W_ERAD7C_sec_Dsk2p_Rad23p_Uba1p_complex)
   YDL210W_misf_G6 → YDL210W_misfolding  (cytoplasm)

5632. YDL210W_degradation_misfolding_c
   YDL210W_misfolding → YDL210W_subunit  (cytoplasm)

5633. r_YDL210W_subunit_degradation
   742 H2O + 742 ATP + YDL210W_subunit → 742 H+ + 742 phosphate + 16 L-glutamate + 15 L-methionine + 58 L-alanine + 18 L-glutamine + 742 ADP + 25 L-aspartate + 54 L-glycine + 12 L-arginine + 19 L-asparagine + 48 L-serine + 14 L-cysteine + 5 L-histidine + 59 L-isoleucine + 18 L-proline + 26 L-threonine + 14 L-tryptophan + 24 L-tyrosine + 53 L-leucine + 27 L-lysine + 32 L-phenylalanine + 35 L-valine  (cytoplasm)

5634. YDL210W_COPII_TransM_ERGL1B_sec_Sec12p_Sar1p_Sec23p_Sec24p_Bet1p_Bos1p_complex Pre budding complex forming for soluble proteins (YDL210W_COPII_TransM_ERGL1B_sec_Sec12p_Sar1p_Sec23p_Sec24p_Bet1p_Bos1p_complex)
   H2O + GTP + YDL210W → H+ + phosphate + GDP + YDL210W_COP_coated  (endoplasmic reticulum)

5635. YDL210W Mature (YDL210W_Mature)
   YDL210W → YDL210W_mature  (Golgi)

5636. YDL215C folding into m (YDL215C_folding_m)
   YDL215C_peptide → YDL215C_folding  (mitochondrion)

5637. YDL215C Misfolding (YDL215C_misfold_m)
   YDL215C_folding → YDL215C_misfolding  (mitochondrion)

5638. YDL215C Misfolding (YDL215C_degradation_misfolding_m)
   YDL215C_misfolding → YDL215C_subunit  (mitochondrion)

5639. YDL236W folding into n (YDL236W_folding_n)
   YDL236W_peptide → YDL236W_folding  (nucleus)

5640. YDL236W Misfolding (YDL236W_misfold_n)
   YDL236W_folding → YDL236W_misfolding  (nucleus)

5641. YDL236W Misfolding (YDL236W_degradation_misfolding_n)
   YDL236W_misfolding → YDL236W_subunit  (nucleus)

5642. YDL245C ERAD misfold sec Kar2p complex (YDL245C_misfold_ERAD_sec_Kar2p_complex)
   14 H2O + 14 ATP + YDL245C → 14 H+ + 14 phosphate + 14 ADP + YDL245C_misf  (endoplasmic reticulum)

5643. YDL245C_ERAD2B
   YDL245C_misf → YDL245C_misf_G1  (endoplasmic reticulum)

5644. YDL245C_ER no real function3 (YDL245C_ERAD3B)
   YDL245C_misf_G1 → YDL245C_misf_G2  (endoplasmic reticulum)

5645. YDL245C_ER no real function4 (YDL245C_ERAD4B)
   YDL245C_misf_G2 → YDL245C_misf_G3  (endoplasmic reticulum)

5646. YDL245C_GPImisfoldII (YDL245C_ERAD5B)
   YDL245C_misf_G3 → YDL245C_misf_G4  (endoplasmic reticulum)

5647. YDL245C_Survaliancecplx formation of misfoled protein_Yos9p_Hrd3p_Hrd1p_Usa1p_Der1p (YDL245C_ERADL_sec_Cue1p_Ubc6p_Ubc7p_Yos9p_Hrd1p_Hrd3p_Der1p_Usa1p_complex)
   YDL245C_misf_G4 → YDL245C_misf_G5  (endoplasmic reticulum)

5648. YDL245C_cycle_accumulation
   YDL245C_misf → YDL245C_misf2  (endoplasmic reticulum)

5649. YDL245C cycle accumulation sec acc kar2p complex (YDL245C_cycle_accumulation_sec_acc_Kar2p_complex)
   140 H2O + 140 ATP + YDL245C_misf2 → 140 H+ + 140 phosphate + 140 ADP + YDL245C_misfolding_acc  (endoplasmic reticulum)

5650. YDL245C ERAD sec Dsk2p Rad23p Uba1p complex (YDL245C_ERAD7C_sec_Dsk2p_Rad23p_Uba1p_complex)
   YDL245C_misf_G6 → YDL245C_misfolding  (cytoplasm)

5651. YDL245C_degradation_misfolding_c
   YDL245C_misfolding → YDL245C_subunit  (cytoplasm)

5652. r_YDL245C_subunit_degradation
   737 H2O + 737 ATP + YDL245C_subunit → 737 H+ + 737 phosphate + 28 L-glutamate + 17 L-methionine + 39 L-alanine + 14 L-glutamine + 737 ADP + 14 L-aspartate + 52 L-glycine + 17 L-arginine + 19 L-asparagine + 46 L-serine + 14 L-cysteine + 6 L-histidine + 43 L-isoleucine + 24 L-proline + 26 L-threonine + 13 L-tryptophan + 26 L-tyrosine + 52 L-leucine + 30 L-lysine + 42 L-phenylalanine + 46 L-valine  (cytoplasm)

5653. YDL245C_COPII_TransM_ERGL1B_sec_Sec12p_Sar1p_Sec23p_Sec24p_Bet1p_Bos1p_complex Pre budding complex forming for soluble proteins (YDL245C_COPII_TransM_ERGL1B_sec_Sec12p_Sar1p_Sec23p_Sec24p_Bet1p_Bos1p_complex)
   H2O + GTP + YDL245C → H+ + phosphate + GDP + YDL245C_COP_coated  (endoplasmic reticulum)

5654. YDL245C Mature (YDL245C_Mature)
   YDL245C → YDL245C_mature  (Golgi)

5655. YDL247W ERAD misfold sec Kar2p complex (YDL247W_misfold_ERAD_sec_Kar2p_complex)
   15 H2O + 15 ATP + YDL247W → 15 H+ + 15 phosphate + 15 ADP + YDL247W_misf  (endoplasmic reticulum)

5656. YDL247W_ERAD2B
   YDL247W_misf → YDL247W_misf_G1  (endoplasmic reticulum)

5657. YDL247W_ER no real function3 (YDL247W_ERAD3B)
   YDL247W_misf_G1 → YDL247W_misf_G2  (endoplasmic reticulum)

5658. YDL247W_ER no real function4 (YDL247W_ERAD4B)
   YDL247W_misf_G2 → YDL247W_misf_G3  (endoplasmic reticulum)

5659. YDL247W_GPImisfoldII (YDL247W_ERAD5B)
   YDL247W_misf_G3 → YDL247W_misf_G4  (endoplasmic reticulum)

5660. YDL247W_Survaliancecplx formation of misfoled protein_Yos9p_Hrd3p_Hrd1p_Usa1p_Der1p (YDL247W_ERADL_sec_Cue1p_Ubc6p_Ubc7p_Yos9p_Hrd1p_Hrd3p_Der1p_Usa1p_complex)
   YDL247W_misf_G4 → YDL247W_misf_G5  (endoplasmic reticulum)

5661. YDL247W_cycle_accumulation
   YDL247W_misf → YDL247W_misf2  (endoplasmic reticulum)

5662. YDL247W cycle accumulation sec acc kar2p complex (YDL247W_cycle_accumulation_sec_acc_Kar2p_complex)
   150 H2O + 150 ATP + YDL247W_misf2 → 150 H+ + 150 phosphate + 150 ADP + YDL247W_misfolding_acc  (endoplasmic reticulum)

5663. YDL247W ERAD sec Dsk2p Rad23p Uba1p complex (YDL247W_ERAD7C_sec_Dsk2p_Rad23p_Uba1p_complex)
   YDL247W_misf_G6 → YDL247W_misfolding  (cytoplasm)

5664. YDL247W_degradation_misfolding_c
   YDL247W_misfolding → YDL247W_subunit  (cytoplasm)